Exchange and demand reactions in an organism or community that the file does not name
Subsystem of Rectum.out.p_ctg.gfa.seq.fa.len.circular.fa.160 (ParkinsonLab/ChickenGIT_modeling), a genome-scale metabolic model of an organism or community that the file does not name. It holds 100 reactions.

Boundary reactions, extracellular space, both ways: Phosphate; Mn2+; Zn2+; Co2+; Ni2+; fe3; H+; Ca2+; Cu2+; Fe2+; Na+; K+; Mg; H2O; NH3; H2S; Cl-; Sulfate; L-Tryptophan; L-Histidine; L-Serine; L-Arginine; L-Glutamine; Chorismate; L-Cysteine; L-Isoleucine; L-Leucine; L-Methionine; L-Phenylalanine; L-Proline; L-Threonine; L-Tyrosine; L-Valine; PAN; Thiamin; Riboflavin.

Boundary reactions, extracellular space, leaves the system: Heme; Guanosine; Inosine; Adenosine; Cd2+; PPi; Puromycin; Xanthosine; Deoxyguanosine; Decanoate; ddca; Myristic acid; tetradecenoate; Palmitate; hexadecenoate; ocdca; octadecenoate; Hexanoate; octanoate; Hg2+; Pb; (5beta,7alpha,12alpha)-7,12-dihydroxy-3-oxocholan-24-oate; (3beta,5beta,7alpha,12alpha)-3,7,12-trihydroxycholan-24-oate; CO2; O2; 5-Methylthio-D-ribose; Acetate; Propionate; Urea; (R)-1,2-Propanediol; 1,2-Propanediol; Acetaldehyde; HCN; DMSO; Methyl sulfide; Ethanol; Formaldehyde; D-Glyceraldehyde; H2O2; H2; indol; Molybdate; Nitrous oxide; NO; Propanal; (CH3)3NO; MTTL; Methane; CO; Methanol; N2; hn; n-Butanol; Acetone; 1,3-Propanediol; Ornithine; Putrescine; Pantoate; L-Alanine; Glycine; CoA; Cholate.

Boundary reactions, cytosol, leaves the system: p-Cresol; Biomass.